1123523.3 (emmamglass/PATHGENN): Pentose phosphate pathway
Organism: Staphylococcus aureus subsp. aureus 11819-97
21 reactions and 28 genes.
The model file names no subsystems; reactions are grouped by the subsystem or pathway that their identifiers have in BiGG, VMH, KEGG or MetaCyc, so a group may be only a fragment of its pathway.
The model names genes by KEGG entries, such as suz:MS7_0258. These are probably homologs, not this organism's own genes.

1. Ribokinase (rxn33469_c), EC 2.7.1.15
   ATP + D-Ribose <=> ADP + H+ + ribose-5-phosphate  (cytosol)
   Genes: suz:MS7_0258 or mbj:KQ51_01759

2. 5-phosphoribose isomerase (rxn38284_c), EC 5.3.1.6
   ribose-5-phosphate <=> D-Ribulose5-phosphate  (cytosol)
   Genes: sau:SA2127 or pcay:FRD00_24375 or tmt:Tmath_0186

3. Phosphogluconate Dehydrogenase (Decarboxylating) (rxn38009_c), EC 1.1.1.351, 1.1.1.44
   6-Phospho-D-gluconate + NADP <=> NADPH + CO2 + D-Ribulose5-phosphate  (cytosol)
   Genes: mkr:MKOR_00050 or sau:SA1342 or snu:SPNA45_01674

4. D-Arabino-Hex-3-Ulose-6-Phosphate Formaldehyde-Lyase (D-Ribulose-5-Phosphate-Forming) (rxn03643_c), EC 4.1.2.43
   Formaldehyde + D-Ribulose5-phosphate <=> D-arabino-6-Phospho-hex-3-ulose  (cytosol)
   Genes: sam:MW0525

5. D-Arabino-Hex-3-Ulose-6-Phosphate Isomerase (rxn16622_c), EC 5.3.1.27
   D-arabino-6-Phospho-hex-3-ulose <=> 6-O-phosphonato-beta-D-fructofuranose  (cytosol)
   Genes: sam:MW0526

6. D-Fructose 6-phosphate:D-glyceraldehyde-3-phosphate glycolaldehyde transferase (rxn27536_c), EC 2.2.1.1
   D-Xylulose5-phosphate + D-Erythrose4-phosphate <=> Glyceraldehyde3-phosphate + 6-O-phosphonato-beta-D-fructofuranose  (cytosol)
   Genes: apv:Apar_0129 or suz:MS7_1301

7. 2-Deoxy-D-Ribose-5-Phosphate Acetaldehyde-Lyase (D-Glyceraldehyde-3-Phosphate-Forming) (rxn00784_c), EC 4.1.2.4
   deoxyribose-5-phosphate <=> Acetaldehyde + Glyceraldehyde3-phosphate  (cytosol)
   Genes: sau:SA0133 or sam:MW2061

8. Transketolase (rxn34273_c), EC 2.2.1.1
   D-Xylulose5-phosphate + alpha-D-Ribose 5-phosphate <=> Sedoheptulose7-phosphate + Glyceraldehyde3-phosphate  (cytosol)
   Genes: apv:Apar_0129 or suz:MS7_1301

9. Transaldolase (rxn33318_c), EC 2.2.1.2
   Glyceraldehyde3-phosphate + Sedoheptulose7-phosphate <=> D-fructose-6-phosphate + D-Erythrose4-phosphate  (cytosol)
   Genes: suz:MS7_1783

10. Erythrose-4-Phosphate Epimerase (rxn28146_c), EC 5.1.3.1
   D-Ribulose5-phosphate <=> D-Xylulose5-phosphate  (cytosol)
   Genes: sau:SA1065

11. 5-phosphoribose pyrophosphorylase (rxn38273_c), EC 2.7.6.1
   ATP + ribose-5-phosphate <=> AMP + H+ + PRPP  (cytosol)
   Genes: sau:SA0458

12. ATP:(R)-glycerate 2-phosphotransferase (rxn27876_c), EC 2.7.1.-, 2.7.1.165, 2.7.1.31
   ATP + Glycerate <=> ADP + H+ + 2-Phospho-D-glycerate  (cytosol)
   Genes: suz:MS7_0792 or sau:SA2220 or caer:CSV91_07250

13. Phosphoglucomutase (rxn34262_c), EC 5.4.2.2, 5.4.2.7
   Ribose 1-phosphate <=> alpha-D-Ribose 5-phosphate  (cytosol)
   Genes: sam:MW2411 or salx:SALLE_v1c03860 or sau:SA0134

14. 6-phosphoglucose dehydrogenase (rxn38115_c), EC 1.1.1.49
   NADP + beta-D-Glucose 6-phosphate <=> 6-phospho-D-glucono-1-5-lactone + NADPH + H+  (cytosol)
   Genes: sau:SA1336

15. 6-Phosphogluconolactonase (rxn19018_c), EC 3.1.1.31
   H2O + 6-phospho-D-glucono-1-5-lactone <=> H+ + 6-Phospho-D-gluconate  (cytosol)
   Genes: sam:MW1862

16. Gluconokinase (rxn34226_c), EC 2.7.1.12
   ATP + GLCN <=> ADP + H+ + 6-Phospho-D-gluconate  (cytosol)
   Genes: sam:MW2424

17. 2-Deoxy-D-ribose 1-phosphate 1,5-phosphomutase (rxn01986_c), EC 5.4.2.7
   deoxyribose-1-phosphate <=> deoxyribose-5-phosphate  (cytosol)
   Genes: sau:SA0134

18. Deoxyribokinase (rxn01987_c), EC 2.7.1.15
   deoxyribose-5-phosphate + ADP + H+ <=> Thyminose + ATP  (cytosol)
   Genes: suz:MS7_0258 or mbj:KQ51_01759

19. beta-D-Glucose:NADP+ 1-oxoreductase (rxn01109_c), EC 1.1.1.119, 1.1.1.47
   NADP + beta-D-Glucose <=> NADPH + H+ + Gluconolactone  (cytosol)
   Genes: fpsz:AMR72_17290

20. D-Glucono-1,5-lactone lactonohydrolase (rxn01107_c), EC 3.1.1.17
   Gluconolactone + H2O <=> GLCN + H+  (cytosol)
   Genes: lyg:C1N55_02070

21. beta-D-Glucose:NAD+ 1-oxoreductase (rxn01108_c), EC 1.1.1.118, 1.1.1.47
   NAD + beta-D-Glucose <=> NADH + H+ + Gluconolactone  (cytosol)
   Genes: fpsz:AMR72_17290